B_fragilis_NCTC9343 (cumbof/muODE): L-lysine biosynthesis VI
Organism: an organism or community that the file does not name
8 reactions and 10 genes.

- ATP + L-Aspartate <=> ADP + 4-Phospho-L-aspartate in the cytosol. ATP:L-aspartate 4-phosphotransferase (EC 2.7.2.4), encoded by NC_003228_3_2818 or NC_003228_3_531.
- Phosphate + NADP + L-Aspartate4-semialdehyde <=> H+ + NADPH + 4-Phospho-L-aspartate in the cytosol. L-Aspartate-4-semialdehyde:NADP+ oxidoreductase (phosphorylating) (EC 1.2.1.11), encoded by NC_003228_3_367.
- Pyruvate + L-Aspartate4-semialdehyde => H+ + H2O + (2S,4S)-4-Hydroxy-2,3,4,5-tetrahydrodipicolinate in the cytosol. L-Aspartate-4-semialdehyde hydro-lyase (adding pyruvate and cyclizing) (EC 4.3.3.7), encoded by NC_003228_3_2415 or NC_003228_3_3794.
- H+ + NADH + (2S,4S)-4-Hydroxy-2,3,4,5-tetrahydrodipicolinate => H2O + NAD + tetrahydrodipicolinate in the cytosol. 2,3,4,5-Tetrahydrodipicolinate:NAD+ oxidoreductase (EC 1.17.1.8), encoded by NC_003228_3_137.
- 2-Oxoglutarate + LL-2,6-Diaminopimelate <=> H+ + H2O + L-Glutamate + tetrahydrodipicolinate in the cytosol. LL-2,6-diaminoheptanedioate:2-oxoglutarate aminotransferase (EC 2.6.1.83), encoded by NC_003228_3_2600 or NC_003228_3_3653.
- H+ + NADPH + (2S,4S)-4-Hydroxy-2,3,4,5-tetrahydrodipicolinate => H2O + NADP + tetrahydrodipicolinate in the cytosol. 2,3,4,5-Tetrahydrodipicolinate:NADP+ oxidoreductase (EC 1.17.1.8), encoded by NC_003228_3_137.
- LL-2,6-Diaminopimelate <=> meso-2,6-Diaminopimelate in the cytosol. LL-2,6-Diaminoheptanedioate 2-epimerase (EC 5.1.1.7), encoded by NC_003228_3_2599.
- H+ + meso-2,6-Diaminopimelate => CO2 + L-Lysine in the cytosol. meso-2,6-diaminoheptanedioate carboxy-lyase (L-lysine-forming) (EC 4.1.1.20), encoded by NC_003228_3_2817.

Genes: NC_003228_3_2817, NC_003228_3_2818, NC_003228_3_531, NC_003228_3_367, NC_003228_3_2415, NC_003228_3_3794, NC_003228_3_2599, NC_003228_3_137, NC_003228_3_2600, NC_003228_3_3653